The Consensus Genome-Scale Metabolic Model of Yeast (hongzhonglu/digital_cell_course): Tryptophan metabolism
Organism: Saccharomyces cerevisiae S288C
16 reactions and 13 genes.

reaction | equation | compartment | EC | gene rule | PMID
r_0176: aldehyde dehydrogenase (indole-3-acetaldehyde, NAD) | H2O + indol-3-ylacetaldehyde + NAD => 2 H+ + indole-3-acetate + NADH | mitochondrion | 1.2.1.5 | ALD4 [YOR374W] | -
r_0178: aldehyde dehydrogenase (indole-3-acetaldehyde, NADP) | H2O + indol-3-ylacetaldehyde + NADP(+) => 2 H+ + indole-3-acetate + NADPH | mitochondrion | 1.2.1.5 | ALD5 [YER073W] or ALD4 [YOR374W] | 9675847
r_0567: indole-3-pyruvate decarboxylase | H+ + indole-3-pyruvate => carbon dioxide + indol-3-ylacetaldehyde | cytoplasm | 4.1.1.-, 4.1.1.1, 4.1.1.43, 4.1.1.74 | PDC6 [YGR087C] or PDC1 [YLR044C] or PDC5 [YLR134W] | 12902239
r_0177: aldehyde dehydrogenase (indole-3-acetaldehyde, NADP) | H2O + indol-3-ylacetaldehyde + NADP(+) => 2 H+ + indole-3-acetate + NADPH | cytoplasm | 1.2.1.4 | ALD6 [YPL061W] | -
r_4294: Indole-3-acetaldehyde:NAD+ oxidoreductase | H2O + indol-3-ylacetaldehyde + NAD => 2 H+ + indole-3-acetate + NADH | cytoplasm | 1.2.1.3 | HFD1 [YMR110C] | -
r_0694: L-tryptophan:oxygen 2,3-oxidoreductase (decyclizing) | L-tryptophan + oxygen => N-formyl-L-kynurenine | cytoplasm | 1.13.11.52 | BNA2 [YJR078W] | 12062417
r_0762: N-formyl-L-kynurenine amidohydrolase | H2O + N-formyl-L-kynurenine => formate + H+ + L-kynurenine | cytoplasm | 3.5.1.9 | BNA7 [YDR428C] | 18205391
r_0671: kynurenine 3-monooxygenase | H+ + L-kynurenine + NADPH + oxygen => 3-hydroxy-L-kynurenine + H2O + NADP(+) | cytoplasm | 1.14.13.9 | BNA4 [YBL098W] | 12062417
r_0045: 3-hydroxy-L-kynurenine hydrolase | 3-hydroxy-L-kynurenine + H2O => 3-hydroxyanthranilate + H+ + L-alanine | cytoplasm | 3.7.1.3 | BNA5 [YLR231C] | -
r_0058: 3-hydroxyanthranilate 3,4-dioxygenase | 3-hydroxyanthranilate + oxygen => 2-amino-3-carboxymuconate-6-semialdehyde | cytoplasm | 1.13.11.6 | BNA1 [YJR025C] | 9539135
r_2114: spontaneous 2-amino-3-carboxymuconate-6-semialdehyde to quinolinate | 2-amino-3-carboxymuconate-6-semialdehyde => H+ + H2O + quinolinate | cytoplasm | - | - | 18205391
r_2112: kynurenine aminotransferase | L-kynurenine + pyruvate <=> H2O + L-alanine + kynurenic acid | cytoplasm | 2.6.1.7 | BNA3 [YJL060W] | 18205391
r_2113: spontaneous kynurenic acid to quinaldic acid | 2 H+ + NADPH + kynurenic acid => H2O + NADP(+) + quinaldic acid | cytoplasm | - | - | 18205391
r_4761: 3-hydroxykynurenine aminotransferase (2-oxoglutarate) | 2-oxoglutarate + 3-hydroxy-L-kynurenine => H2O + L-glutamate + xanthurenate | cytoplasm | 2.6.1.7 | BNA3 [YJL060W] | -
r_4767: kynurenine aminotransferase (2-oxoglutarate) | 2-oxoglutarate + L-kynurenine => L-glutamate + 4-(2-aminophenyl)-2,4-dioxobutanoate | cytoplasm | 2.6.1.7 | BNA3 [YJL060W] | -
r_4301: 5-Hydroxyindoleacetaldehyde:NAD+ oxidoreductase | H2O + NAD + 5-Hydroxyindoleacetaldehyde <=> 2 H+ + NADH + 5-Hydroxyindoleacetate | cytoplasm | 1.2.1.3 | HFD1 [YMR110C] | -